AUG15_reduced_model_CF_ZeLa_P6_Bio144 (LewisLabUCSD/iCHO3K): FATTY ACID METABOLISM (part 3 of 8)
Organism: an organism or community that the file does not name
1197 reactions and 124 genes.

298. Fatty Acid Beta Oxidation (C22:5->C20:4), Mitochondrial
   h2o + coenzyme a + nicotinamide adenine dinucleotide + 2,7,10,13,16-docosapentenoyl coenzyme a -> acetyl-coa + proton + nicotinamide adenine dinucleotide - reduced + 5,8,11,14-eicosatetraenoyl coenzyme a  (mitochondrion)
   Genes: Hadha and Hadhb

299. Fatty Acid Beta Oxidation (C20:4->C18:4), Mitochondrial
   h2o + coenzyme a + nicotinamide adenine dinucleotide + flavin adenine dinucleotide oxidized + 5,8,11,14-eicosatetraenoyl coenzyme a -> acetyl-coa + proton + nicotinamide adenine dinucleotide - reduced + flavin adenine dinucleotide reduced + (3Z,6Z,9Z,12Z)-octadecatetraenoyl-CoA  (mitochondrion)
   Genes: (Acadvl or Acadl) and Hadha and Hadhb

300. Enoyl Coenzyme A Hydratase
   10 h2o + 10 coenzyme a + 10 nicotinamide adenine dinucleotide + 5 flavin adenine dinucleotide oxidized + docosa-4,7,10,13,16-pentaenoyl coenzyme a -> 11 acetyl-coa + 10 proton + 10 nicotinamide adenine dinucleotide - reduced + 5 flavin adenine dinucleotide reduced  (mitochondrion)
   Genes: Hsd17b10 or Acadvl or Acadl or Acadm or Echs1 or Hadhb or Acaa2 or Acad9

301. carnitine O-palmitoyltransferase
   docosa-4,7,10,13,16-pentaenoyl coenzyme a + l-carnitine <-> coenzyme a + Docosa-4,7,10,13,16-pentaenoyl carnitine  (cytosol)
   Genes: Cpt1c or Cpt1b or Cpt1a

302. acyl-CoA thioesterase (C22:4)
   h2o + adrenyl coenzyme a -> proton + coenzyme a + adrenic acid  (cytosol)
   Genes: Acot7 or Acot11 or Acot13 or LOC100773433

303. fatty-acid--CoA ligase
   atp c10h12n5o13p3 + coenzyme a + adrenic acid -> amp c10h12n5o7p + diphosphate + adrenyl coenzyme a  (cytosol)
   Genes: Acsl1 or Acsl3 or Slc27a2 or Slc27a2 or Acsl4 or Acsl6 or LOC100772169 or Acsbg2 or Acsl5 or LOC100773414

304. Very-Long-Chain 3-Oxoacyl Coenzyme A Synthase
   proton + adrenyl coenzyme a + malonyl coa c24h33n7o19p3s -> co2 + coenzyme a + 3-oxo-tetracosa-9,12,15,18-all-cis-tetraenoyl-coa  (cytosol)
   Genes: Elovl5 or Elovl1 or Elovl4 or Elovl3 or Elovl7 or LOC100763438 or Elovl2

305. RE3154
   proton + nicotinamide adenine dinucleotide phosphate - reduced + 3-oxo-tetracosa-9,12,15,18-all-cis-tetraenoyl-coa <-> nicotinamide adenine dinucleotide phosphate + 3(s)-hydroxy-tetracosa-12,15,18,21-all-cis-tetraenoyl-coa  (cytosol)

306. RE3175
   proton + nicotinamide adenine dinucleotide phosphate - reduced + 3-oxo-tetracosa-12,15,18,21-all-cis-tetraenoyl-coa <-> nicotinamide adenine dinucleotide phosphate + 3(s)-hydroxy-tetracosa-12,15,18,21-all-cis-tetraenoyl-coa  (cytosol)

307. RE3176
   3(s)-hydroxy-tetracosa-12,15,18,21-all-cis-tetraenoyl-coa <-> h2o + trans,cis,cis,cis,cis-2,12,15,18,21-tetracosapentaenoyl-coa  (cytosol)

308. RE3173
   proton + nicotinamide adenine dinucleotide phosphate - reduced + trans,cis,cis,cis,cis-2,12,15,18,21-tetracosapentaenoyl-coa <-> nicotinamide adenine dinucleotide phosphate + all-cis-12,15,18,21-tetracosatetraenoyl-coa  (cytosol)

309. Long-Chain-Fatty-Acid Coenzyme A Ligase
   atp c10h12n5o13p3 + coenzyme a + 12z,15z,18z,21z-tetracosatetraenoic acid <-> amp c10h12n5o7p + diphosphate + all-cis-12,15,18,21-tetracosatetraenoyl-coa  (cytosol)
   Genes: Acsl4 or Acsbg1 or Acsl3 or Acsbg2 or Slc27a2 or Acsl1 or Acsl6 or Acsl5

310. Palmitoyl Coenzyme A Hydrolase
   h2o + all-cis-12,15,18,21-tetracosatetraenoyl-coa -> proton + coenzyme a + 12z,15z,18z,21z-tetracosatetraenoic acid  (cytosol)
   Genes: LOC100753222 or LOC100753824 or Acot7 or Baat or LOC100756541 or Them5 or Them4 or LOC100772859 or LOC100773433 or LOC118238884

311. Carnitine O-Palmitoyltransferase
   l-carnitine + all-cis-12,15,18,21-tetracosatetraenoyl-coa <-> coenzyme a + 12z,15z,18z,21z-tetracosatetraenoylcarnitine  (cytosol)
   Genes: Cpt1a or Cpt1c or Cpt1b

312. Very-Long-Chain 3-Oxoacyl Coenzyme A Synthase
   proton + palmitoyl-coa (n-c16:0coa) + malonyl coa c24h33n7o19p3s -> co2 + coenzyme a + 3-oxooctadecanoyl-coa(4-)  (cytosol)
   Genes: LOC100763438 or Elovl1 or Elovl7

313. RE0581, EC 1.1.1.211, 1.1.1.330
   proton + nicotinamide adenine dinucleotide phosphate - reduced + 3-oxooctadecanoyl-coa(4-) <-> nicotinamide adenine dinucleotide phosphate + 3-hydroxyoctadecanoyl-coa(4-)  (cytosol)

314. Very-Long-Chain (3R)-3-Hydroxyacyl Coenzyme A Dehydratase
   3-hydroxyoctadecanoyl-coa(4-) -> h2o + trans-octadec-2-enoyl-coa  (cytosol)
   Genes: Hacd3 or Higd2a or Hacd1 or Hacd4 or Hacd2

315. acyl-CoA thioesterase (C18:12)
   h2o + trans-octadec-2-enoyl-coa -> proton + coenzyme a + elaidic acid  (cytosol)
   Genes: Acot7 or Acot11 or Acot13 or Acot12 or Them4

316. fatty-acid--CoA ligase
   atp c10h12n5o13p3 + coenzyme a + elaidic acid -> amp c10h12n5o7p + diphosphate + trans-octadec-2-enoyl-coa  (cytosol)
   Genes: Acsl1 or Acsl3 or Acsbg1 or Acsl4 or Acsl6 or LOC100772169 or Acsbg2 or Acsl5 or LOC100773414 or Slc27a3

317. carnitine O-palmitoyltransferase
   l-carnitine + trans-octadec-2-enoyl-coa <-> coenzyme a + elaidic carnitine  (cytosol)
   Genes: Cpt1c or Cpt1b or Cpt1a

318. transport into the mitochondria (carnitine)
   elaidic carnitine [cytosol] -> elaidic carnitine [mitochondrion]
   Genes: Slc25a20

319. carnitine fatty-acyl transferase (elaidic carnitine)
   coenzyme a + elaidic carnitine -> l-carnitine + trans-octadec-2-enoyl-coa  (mitochondrion)
   Genes: Cpt2

320. Beta oxidation fatty acid
   h2o + coenzyme a + nicotinamide adenine dinucleotide + flavin adenine dinucleotide oxidized + trans-octadec-2-enoyl-coa -> acetyl-coa + proton + nicotinamide adenine dinucleotide - reduced + flavin adenine dinucleotide reduced + 7e-hexadecenoyl coenzyme a  (mitochondrion)
   Genes: (Acadl or Acadvl) and Hadha and Hadhb

321. Beta oxidation fatty acid
   h2o + coenzyme a + nicotinamide adenine dinucleotide + flavin adenine dinucleotide oxidized + 7e-hexadecenoyl coenzyme a -> acetyl-coa + proton + nicotinamide adenine dinucleotide - reduced + flavin adenine dinucleotide reduced + (5E)-tetradecenoyl-CoA  (mitochondrion)
   Genes: (Acadvl or Acadl) and Hadha and Hadhb

322. Beta oxidation fatty acid
   h2o + coenzyme a + nicotinamide adenine dinucleotide + flavin adenine dinucleotide oxidized + (5E)-tetradecenoyl-CoA -> acetyl-coa + proton + nicotinamide adenine dinucleotide - reduced + flavin adenine dinucleotide reduced + (3e)c12:1 fatty acyl-coa, derived from c18:1  (mitochondrion)
   Genes: Acadl and Hadha and Hadhb

323. Beta oxidation fatty acid
   h2o + coenzyme a + nicotinamide adenine dinucleotide + (3e)c12:1 fatty acyl-coa, derived from c18:1 -> acetyl-coa + proton + nicotinamide adenine dinucleotide - reduced + decanoyl-coa (n-c10:0coa)  (mitochondrion)
   Genes: (Eci1 or LOC100773350 or Eci2) and Hadha and Hadhb

324. 3-hydroxyacyl-CoA dehydratase (n-C18:0)
   h2o + trans-octadec-2-enoyl-coa <-> 3-hydroxyoctadecanoyl-coa(4-)  (mitochondrion)
   Genes: Hadha

325. 3-hydroxyacyl-CoA dehydrogenase (n-C18:0)
   nicotinamide adenine dinucleotide + 3-hydroxyoctadecanoyl-coa(4-) -> proton + nicotinamide adenine dinucleotide - reduced + 3-oxooctadecanoyl-coa(4-)  (mitochondrion)
   Genes: Hadha or Hadh

326. acetyl-CoA C-acyltransferase (n-C18:0)
   coenzyme a + 3-oxooctadecanoyl-coa(4-) -> acetyl-coa + palmitoyl-coa (n-c16:0coa)  (mitochondrion)
   Genes: Acaa2 or Hadhb

327. Transport of (S)-3-Hydroxyoctadecanoyl Coenzyme A from Mitochondria into the Cytosol
   3-hydroxyoctadecanoyl-coa(4-) [mitochondrion] <-> 3-hydroxyoctadecanoyl-coa(4-) [cytosol]
   Genes: Dbi

328. Carnitine O-Palmitoyltransferase
   l-carnitine + 9e-octadecenoic acid <-> coenzyme a + elaidic carnitine  (cytosol)
   Genes: Cpt1a or Cpt1c or Cpt1b

329. Long-Chain-Fatty-Acid Coenzyme A Ligase
   atp c10h12n5o13p3 + coenzyme a + elaidic acid <-> amp c10h12n5o7p + diphosphate + 9e-octadecenoic acid  (cytosol)
   Genes: Acsl4 or Acsbg1 or Acsl3 or Acsbg2 or Slc27a2 or Acsl1 or Acsl6 or Acsl5

330. Palmitoyl Coenzyme A Hydrolase
   h2o + 9e-octadecenoic acid -> proton + coenzyme a + elaidic acid  (cytosol)
   Genes: LOC100753222 or LOC100753824 or Acot7 or Baat or LOC100756541 or Them5 or Them4 or LOC100772859 or LOC100773433 or LOC118238884

331. Very-Long-Chain 3-Oxoacyl Coenzyme A Synthase
   proton + Lignoceroyl coenzyme A + malonyl coa c24h33n7o19p3s -> co2 + coenzyme a + 3-oxohexacosyl coenzyme a  (cytosol)
   Genes: Elovl5 or Elovl1 or Elovl4 or Elovl3 or Elovl7 or LOC100763438 or Elovl2

332. Very-Long-Chain 3-Oxoacyl Coenzyme A Reductase
   proton + nicotinamide adenine dinucleotide phosphate - reduced + 3-oxohexacosyl coenzyme a -> nicotinamide adenine dinucleotide phosphate + 3-hydroxyhexacosanoyl coenzyme a  (cytosol)
   Genes: Hsd17b12

333. Very-Long-Chain (3R)-3-Hydroxyacyl Coenzyme A Dehydratase
   3-hydroxyhexacosanoyl coenzyme a -> h2o + (2e)-hexacosenoyl coenzyme a  (cytosol)
   Genes: Hacd3 or Higd2a or Hacd1 or Hacd4 or Hacd2

334. Very-Long-Chain Enoyl Coenzyme A Reductase
   proton + nicotinamide adenine dinucleotide phosphate - reduced + (2e)-hexacosenoyl coenzyme a -> nicotinamide adenine dinucleotide phosphate + hexacosanoyl coa n c260coa c47h82n7o17p3s  (cytosol)
   Genes: Tecr or Tecrl

335. fatty-acid--CoA ligase (n-C26:0)
   atp c10h12n5o13p3 + coenzyme a + Hexacosanoic acid <-> amp c10h12n5o7p + diphosphate + hexacosanoyl coa n c260coa c47h82n7o17p3s  (cytosol)
   Genes: Slc27a5

336. carnitine O-palmitoyltransferase
   l-carnitine + hexacosanoyl coa n c260coa c47h82n7o17p3s <-> coenzyme a + hexacosanoyl carnitine  (cytosol)
   Genes: Cpt1c or Cpt1b or Cpt1a

337. transport into the mitochondria (carnitine)
   hexacosanoyl carnitine [cytosol] -> hexacosanoyl carnitine [mitochondrion]
   Genes: Slc25a20

338. carnitine transferase
   coenzyme a + hexacosanoyl carnitine -> l-carnitine + hexacosanoyl-coa (n-c26:0coa)  (mitochondrion)
   Genes: Cpt2

339. Palmitoyl Coenzyme A Hydrolase
   h2o + hexacosanoyl coa n c260coa c47h82n7o17p3s -> proton + coenzyme a + Hexacosanoic acid  (cytosol)
   Genes: LOC100753222 or LOC100753824 or Acot7 or Baat or LOC100756541 or Them5 or Them4 or LOC100772859 or LOC100773433 or LOC118238884

340. Very-Long-Chain 3-Oxoacyl Coenzyme A Synthase
   proton + malonyl coa c24h33n7o19p3s + heptadecanoyl coa -> co2 + coenzyme a + 3-oxononadecanoyl coenzyme a  (cytosol)
   Genes: Elovl5 or Elovl1 or Elovl4 or Elovl3 or Elovl7 or LOC100763438 or Elovl2

341. Very-Long-Chain 3-Oxoacyl Coenzyme A Reductase
   proton + nicotinamide adenine dinucleotide phosphate - reduced + 3-oxononadecanoyl coenzyme a -> nicotinamide adenine dinucleotide phosphate + 3-hydroxynonadecanoyl coenzyme a  (cytosol)
   Genes: Hsd17b12

342. Very-Long-Chain (3R)-3-Hydroxyacyl Coenzyme A Dehydratase
   3-hydroxynonadecanoyl coenzyme a -> h2o + (2e)-nonadecenoyl coenzyme a  (cytosol)
   Genes: Hacd3 or Higd2a or Hacd1 or Hacd4 or Hacd2

343. Very-Long-Chain Enoyl Coenzyme A Reductase
   proton + nicotinamide adenine dinucleotide phosphate - reduced + (2e)-nonadecenoyl coenzyme a -> nicotinamide adenine dinucleotide phosphate + nonadecanoyl coenzyme a  (cytosol)
   Genes: Tecr or Tecrl

344. Long-Chain-Fatty-Acid Coenzyme A Ligase
   atp c10h12n5o13p3 + coenzyme a + nonadecanoic acid <-> amp c10h12n5o7p + diphosphate + nonadecanoyl coenzyme a  (cytosol)
   Genes: Acsl4 or Acsbg1 or Acsl3 or Acsbg2 or Slc27a2 or Acsl1 or Acsl6 or Acsl5

345. Palmitoyl Coenzyme A Hydrolase
   h2o + nonadecanoyl coenzyme a -> proton + coenzyme a + nonadecanoic acid  (cytosol)
   Genes: LOC100753222 or LOC100753824 or Acot7 or Baat or LOC100756541 or Them5 or Them4 or LOC100772859 or LOC100773433 or LOC118238884

346. Very-Long-Chain 3-Oxoacyl Coenzyme A Synthase
   proton + malonyl coa c24h33n7o19p3s + nonadecanoyl coenzyme a -> co2 + coenzyme a + 3-oxoheneicosanoyl coenzyme a  (cytosol)
   Genes: Elovl5 or Elovl1 or Elovl4 or Elovl3 or Elovl7 or LOC100763438 or Elovl2

347. Very-Long-Chain 3-Oxoacyl Coenzyme A Reductase
   proton + nicotinamide adenine dinucleotide phosphate - reduced + 3-oxoheneicosanoyl coenzyme a -> nicotinamide adenine dinucleotide phosphate + 3-hydroxyheneicosanoyl coenzyme a  (cytosol)
   Genes: Hsd17b12

348. Very-Long-Chain (3R)-3-Hydroxyacyl Coenzyme A Dehydratase
   3-hydroxyheneicosanoyl coenzyme a -> h2o + (2e)-heneicosenoyl coenzyme a  (cytosol)
   Genes: Hacd3 or Higd2a or Hacd1 or Hacd4 or Hacd2

349. Very-Long-Chain Enoyl Coenzyme A Reductase
   proton + nicotinamide adenine dinucleotide phosphate - reduced + (2e)-heneicosenoyl coenzyme a -> nicotinamide adenine dinucleotide phosphate + heneicosanoyl coenzyme a  (cytosol)
   Genes: Tecr or Tecrl

350. Long-Chain-Fatty-Acid Coenzyme A Ligase
   atp c10h12n5o13p3 + coenzyme a + heneicosanoic acid <-> amp c10h12n5o7p + diphosphate + heneicosanoyl coenzyme a  (cytosol)
   Genes: Acsl4 or Acsbg1 or Acsl3 or Acsbg2 or Slc27a2 or Acsl1 or Acsl6 or Acsl5

351. Palmitoyl Coenzyme A Hydrolase
   h2o + heneicosanoyl coenzyme a -> proton + coenzyme a + heneicosanoic acid  (cytosol)
   Genes: LOC100753222 or LOC100753824 or Acot7 or Baat or LOC100756541 or Them5 or Them4 or LOC100772859 or LOC100773433 or LOC118238884

352. Carnitine O-Palmitoyltransferase
   coenzyme a + heneicosanoylcarnitine <-> l-carnitine + heneicosanoyl coenzyme a  (cytosol)
   Genes: Cpt1a or Cpt1c or Cpt1b

353. carnitine transferase
   arachidyl coenzyme a + l-carnitine <-> coenzyme a + arachidyl carnitine  (cytosol)
   Genes: Cpt1c or Cpt1b or Cpt1a

354. transport into the mitochondria (carnitine)
   arachidyl carnitine [cytosol] -> arachidyl carnitine [mitochondrion]
   Genes: Slc25a20

355. carnitine transferase
   coenzyme a + arachidyl carnitine -> l-carnitine + arachidyl coenzyme a  (mitochondrion)
   Genes: Cpt2

356. Beta oxidation of long chain fatty acid
   h2o + coenzyme a + nicotinamide adenine dinucleotide + flavin adenine dinucleotide oxidized + arachidyl coenzyme a -> acetyl-coa + proton + nicotinamide adenine dinucleotide - reduced + flavin adenine dinucleotide reduced + stearoyl-coa (n-c18:0coa)  (mitochondrion)
   Genes: Acadm or Acadl or (Acadvl and Hadha and Hadhb and Decr1 and Eci1) or LOC100773350 or Eci2

357. Beta oxidation of long chain fatty acid
   h2o + coenzyme a + nicotinamide adenine dinucleotide + flavin adenine dinucleotide oxidized + stearoyl-coa (n-c18:0coa) -> acetyl-coa + proton + nicotinamide adenine dinucleotide - reduced + flavin adenine dinucleotide reduced + palmitoyl-coa (n-c16:0coa)  (mitochondrion)
   Genes: Acadl and (Echs1 or Hadh or Hadha) and (Acaa2 or Hadhb)

358. Fatty Acid Beta Oxidation (C18->C18Oh), Mitochondrial
   h2o + flavin adenine dinucleotide oxidized + stearoyl-coa (n-c18:0coa) -> flavin adenine dinucleotide reduced + 3-hydroxyoctadecanoyl-coa(4-)  (mitochondrion)
   Genes: (Acadl or Acadvl) and Hadha

359. acyl-CoA dehydrogenase (n-C18:0)
   flavin adenine dinucleotide oxidized + stearoyl-coa (n-c18:0coa) -> flavin adenine dinucleotide reduced + trans-octadec-2-enoyl-coa  (mitochondrion)
   Genes: Acadm or Acadl or Acadvl or Acad9

360. mitochondrial acyl-CoA thioesterase (C18:0), EC 3.1.2.2
   h2o + stearoyl-coa (n-c18:0coa) -> coenzyme a + proton + octadecanoate (n-c18:0)  (mitochondrion)
   Genes: Acot7 or Acot12 or Acot9 or Acot13

361. acyl-CoA dehydrogenase (n-C20:0)
   flavin adenine dinucleotide oxidized + arachidyl coenzyme a -> flavin adenine dinucleotide reduced + trans-2-icosenoyl-CoA(4-)  (mitochondrion)
   Genes: Acadm or Acadl or Acadvl or Acad9

362. 3-hydroxyacyl-CoA dehydratase (n-C20:0)
   h2o + trans-2-icosenoyl-CoA(4-) <-> 3-hydroxyeicosanoyl-coa (4-)  (mitochondrion)
   Genes: Hadha

363. 3-hydroxyacyl-CoA dehydrogenase (n-C20:0)
   nicotinamide adenine dinucleotide + 3-hydroxyeicosanoyl-coa (4-) -> proton + nicotinamide adenine dinucleotide - reduced + 3-oxoicosanoyl-coa(4-)  (mitochondrion)
   Genes: Hadha or Hadh

364. acetyl-CoA C-acyltransferase (n-C20:0)
   coenzyme a + 3-oxoicosanoyl-coa(4-) -> acetyl-coa + stearoyl-coa (n-c18:0coa)  (mitochondrion)
   Genes: Acaa2 or Hadhb

365. RE0577
   h2o + arachidyl coenzyme a <-> coenzyme a + proton + arachidate  (mitochondrion)
   Genes: LOC100772859 or Acot7

366. Production of Dodecanoylcarnitine
   l-carnitine + dodecanoyl-coa (n-c12:0coa) <-> coenzyme a + Lauroylcarnitine  (cytosol)
   Genes: Cpt1a or Cpt1b or Cpt1c

367. production of Palmitoylcarnitine, EC 2.3.1.21
   l-carnitine + palmitoyl-coa (n-c16:0coa) <-> coenzyme a + L-Palmitoylcarnitine  (cytosol)
   Genes: Cpt1c or Cpt1b or Cpt1a

368. C160 transport into the mitochondria
   L-Palmitoylcarnitine [cytosol] -> L-Palmitoylcarnitine [mitochondrion]
   Genes: Slc25a20

369. Palmitoyl-CoA:L-carnitine O-palmitoyltransferase Fatty acid metabolism EC:2.3.1.21
   l-carnitine + hexadec-2-enoyl-CoA <-> coenzyme a + Hexadecenoyl carnitine  (cytosol)
   Genes: Cpt1c or Cpt1b or Cpt1a

370. C161 transport into the mitochondria
   Hexadecenoyl carnitine [cytosol] -> Hexadecenoyl carnitine [mitochondrion]
   Genes: Slc25a20

371. transport of Hexadecenoyl-CoA into mitochondrial matrix
   coenzyme a + Hexadecenoyl carnitine -> l-carnitine + hexadec-2-enoyl-CoA  (mitochondrion)
   Genes: Cpt2

372. acyl-CoA dehydrogenase (n-9,C16:1)
   flavin adenine dinucleotide oxidized + hexadec-2-enoyl-CoA <-> flavin adenine dinucleotide reduced + trans,cis-hexadeca-2,9-dienoyl coenzyme a  (mitochondrion)
   Genes: Acadm or Acadl or Acadvl or Acad9

373. 3-hydroxyacyl-CoA dehydratase (n-9,C16:1)
   h2o + trans,cis-hexadeca-2,9-dienoyl coenzyme a <-> (S)-3-hydroxy-(9Z)-hexadecenoyl-CoA  (mitochondrion)
   Genes: Echs1 or Hadha or Ehhadh

374. 3-hydroxyacyl-CoA dehydrogenase (n-9,C16:1)
   nicotinamide adenine dinucleotide + (S)-3-hydroxy-(9Z)-hexadecenoyl-CoA <-> proton + nicotinamide adenine dinucleotide - reduced + 3-ketopalmitoleoyl-CoA  (mitochondrion)
   Genes: Hadha or Ehhadh or Hadh or Hsd17b10 or Hadhb

375. mitochondrial acyl-CoA thioesterase (C16:1)
   h2o + hexadec-2-enoyl-CoA -> coenzyme a + proton + hexadecenoate (n-c16:1)  (mitochondrion)
   Genes: Acot7 or Acot9 or Acot13 or Them4 or Them5 or Acot11

376. Long-Chain-Fatty-Acid- Coenzyme A Ligase
   coenzyme a + atp c10h12n5o13p3 + hexadecenoate (n-c16:1) -> amp c10h12n5o7p + diphosphate + hexadec-2-enoyl-CoA  (mitochondrion)
   Genes: Acsl3

377. Beta oxidation fatty acid
   h2o + coenzyme a + nicotinamide adenine dinucleotide + hexadec-2-enoyl-CoA -> acetyl-coa + proton + nicotinamide adenine dinucleotide - reduced + tetradecanoyl-coa (n-c14:0coa)  (mitochondrion)
   Genes: Hadha and Hadhb

378. carnitine O-palmitoyltransferase
   l-carnitine + trans-hexadec-2-enoyl-coa <-> coenzyme a + trans-hexadec-2-enoyl carnitine  (cytosol)
   Genes: Cpt1c or Cpt1b or Cpt1a

379. C161 transport into the mitochondria
   trans-hexadec-2-enoyl carnitine [cytosol] -> trans-hexadec-2-enoyl carnitine [mitochondrion]
   Genes: Slc25a20

380. C161 transport into the mitochondria
   coenzyme a + trans-hexadec-2-enoyl carnitine -> l-carnitine + trans-hexadec-2-enoyl-coa  (mitochondrion)
   Genes: Cpt2

381. Carnitine O-Palmitoyltransferase
   l-carnitine + 7z-hexadecenoyl coenzyme a <-> coenzyme a + trans-hexadec-2-enoyl carnitine  (cytosol)
   Genes: Cpt1a or Cpt1c or Cpt1b

382. production of stearoylcarnitine
   l-carnitine + stearoyl-coa (n-c18:0coa) <-> coenzyme a + stearoylcarnitine  (cytosol)
   Genes: Cpt1c or Cpt1b or Cpt1a

383. C180 transport into the mitochondria
   stearoylcarnitine [cytosol] -> stearoylcarnitine [mitochondrion]
   Genes: Slc25a20

384. carnitine O-stearoyl transferase
   coenzyme a + stearoylcarnitine -> l-carnitine + stearoyl-coa (n-c18:0coa)  (mitochondrion)
   Genes: Cpt2

385. transport of Octadecenoyl-CoA into mitochondrial matrix
   l-carnitine + octadecenoyl-coa (n-c18:1coa) <-> coenzyme a + octadecenoyl carnitine  (cytosol)
   Genes: Cpt1c or Cpt1b or Cpt1a

386. C181 transport into the mitochondria
   octadecenoyl carnitine [cytosol] -> octadecenoyl carnitine [mitochondrion]
   Genes: Slc25a20

387. transport of Octadecenoyl-CoA into mitochondrial matrix
   coenzyme a + octadecenoyl carnitine -> l-carnitine + octadecenoyl-coa (n-c18:1coa)  (mitochondrion)
   Genes: Cpt2

388. Beta oxidation fatty acid
   h2o + coenzyme a + nicotinamide adenine dinucleotide + flavin adenine dinucleotide oxidized + octadecenoyl-coa (n-c18:1coa) -> acetyl-coa + proton + nicotinamide adenine dinucleotide - reduced + flavin adenine dinucleotide reduced + 7z-hexadecenoyl coenzyme a  (mitochondrion)
   Genes: (Acadl or Acadvl) and Hadha and Hadhb

389. Beta oxidation fatty acid
   h2o + coenzyme a + nicotinamide adenine dinucleotide + flavin adenine dinucleotide oxidized + 7z-hexadecenoyl coenzyme a -> acetyl-coa + proton + nicotinamide adenine dinucleotide - reduced + flavin adenine dinucleotide reduced + (5Z)-tetradecenoyl-CoA(4-)  (mitochondrion)
   Genes: (Acadvl or Acadl) and Hadha and Hadhb

390. acyl-CoA dehydrogenase (n-5,C14:1)
   flavin adenine dinucleotide oxidized + (5Z)-tetradecenoyl-CoA(4-) -> flavin adenine dinucleotide reduced + trans,cis-myristo-2,5-dienoyl coenzyme a  (mitochondrion)
   Genes: Acadm or Acadl or Acadvl or Acad9

391. 3-hydroxyacyl-CoA dehydratase (n-5,C14:1)
   h2o + trans,cis-myristo-2,5-dienoyl coenzyme a <-> (3S,5Z)-3-hydroxytetradec-5-enoyl-CoA(4-)  (mitochondrion)
   Genes: Hadha

392. 3-hydroxyacyl-CoA dehydrogenase (n-5,C14:1)
   nicotinamide adenine dinucleotide + (3S,5Z)-3-hydroxytetradec-5-enoyl-CoA(4-) -> proton + nicotinamide adenine dinucleotide - reduced + 3-oxomyrist-5-enoyl coenzyme a  (mitochondrion)
   Genes: Hadha

393. acetyl-CoA C-acyltransferase (n-5,C14:1)
   coenzyme a + 3-oxomyrist-5-enoyl coenzyme a -> acetyl-coa + 3Z-dodecenoyl-CoA  (mitochondrion)
   Genes: Acaa2 or Hadhb

394. acyl-CoA dehydrogenase (n-7,C16:1)
   flavin adenine dinucleotide oxidized + 7z-hexadecenoyl coenzyme a -> flavin adenine dinucleotide reduced + trans,cis-hexadeca-2,7-dienoyl coenzyme a  (mitochondrion)
   Genes: Acadl or Acadvl or Acad9

395. 3-hydroxyacyl-CoA dehydratase (n-7,C16:1)
   h2o + trans,cis-hexadeca-2,7-dienoyl coenzyme a <-> (s)-3-hydroxy-7-hexadecenoyl coenzyme a  (mitochondrion)
   Genes: Hadha

396. 3-hydroxyacyl-CoA dehydrogenase (n-7,C16:1)
   nicotinamide adenine dinucleotide + (s)-3-hydroxy-7-hexadecenoyl coenzyme a -> proton + nicotinamide adenine dinucleotide - reduced + (7Z)-3-oxohexadecenoyl-CoA(4-)  (mitochondrion)
   Genes: Hadha

397. acetyl-CoA C-acyltransferase (n-7,C16:1)
   coenzyme a + (7Z)-3-oxohexadecenoyl-CoA(4-) -> acetyl-coa + (5Z)-tetradecenoyl-CoA(4-)  (mitochondrion)
   Genes: Acaa2 or Hadhb

398. Long-Chain-Acyl Coenzyme A Dehydrogenase
   flavin adenine dinucleotide oxidized + octadecenoyl-coa (n-c18:1coa) -> flavin adenine dinucleotide reduced + (2E,9Z)-octadecadienoyl-CoA(4-)  (mitochondrion)
   Genes: Acadl or Acad9

399. Enoyl Coenzyme A Hydratase
   h2o + (2E,9Z)-octadecadienoyl-CoA(4-) -> (s)-3-hydroxy-11-cis-octadecenoyl coenzyme a  (mitochondrion)
   Genes: Hadha or Echs1

400. 3-Hydroxyacyl Coenzyme A Dehydrogenase
   nicotinamide adenine dinucleotide + (s)-3-hydroxy-11-cis-octadecenoyl coenzyme a -> proton + nicotinamide adenine dinucleotide - reduced + (11Z)-3-oxooctadecenoyl-CoA  (mitochondrion)
   Genes: Hsd17b10 or Hadha or Hadh

401. Acetyl Coenzyme A C-Acyltransferase
   coenzyme a + (11Z)-3-oxooctadecenoyl-CoA -> acetyl-coa + hexadec-2-enoyl-CoA  (mitochondrion)
   Genes: Hadha or Hadhb or Acaa2

402. 3-hydroxyacyl-CoA dehydratase (n-c18:1(n-7))
   h2o + (2E,9Z)-octadecadienoyl-CoA(4-) <-> (S)-3-hyroxy-(9Z)-octadecenoyl-CoA  (mitochondrion)
   Genes: Hadha or Echs1 or Ehhadh

403. 3-hydroxyacyl-CoA dehydrogenase (n-c18:1(n-7))
   nicotinamide adenine dinucleotide + (S)-3-hyroxy-(9Z)-octadecenoyl-CoA -> proton + nicotinamide adenine dinucleotide - reduced + 3-oxo-(9Z)-octadecenoyl-CoA  (mitochondrion)
   Genes: Hadha or Ehhadh or Hadh or Hsd17b10 or Hadhb

404. acetyl-CoA C-acyltransferase (n-9,C18:1)
   coenzyme a + 3-oxo-(9Z)-octadecenoyl-CoA -> acetyl-coa + 7z-hexadecenoyl coenzyme a  (mitochondrion)
   Genes: Acaa2 or Hadhb

405. acetyl-CoA C-acyltransferase (n-c18:1(n-7))
   coenzyme a + 3-oxo-(9Z)-octadecenoyl-CoA -> acetyl-coa + hexadec-2-enoyl-CoA  (mitochondrion)
   Genes: Acaa2 or Hadhb or Scp2

406. Carnitine O-Palmitoyltransferase
   l-carnitine + 13z-octadecenoyl coenzyme a <-> coenzyme a + octadecenoyl carnitine  (cytosol)
   Genes: Cpt1a or Cpt1c or Cpt1b

407. carnitine C20:4 transferase
   c20:4-coa + l-carnitine <-> coenzyme a + c20:4 carnitine  (cytosol)
   Genes: Cpt1c or Cpt1b or Cpt1a

408. arachidonic acid transport into the mitochondria
   c20:4 carnitine [cytosol] -> c20:4 carnitine [mitochondrion]
   Genes: Slc25a20

409. arachidonic acid transport into the mitochondria
   coenzyme a + c20:4 carnitine -> c20:4-coa + l-carnitine  (mitochondrion)
   Genes: Cpt2

410. carnitine C22:6 transferase
   cervonyl coenzyme a + l-carnitine <-> coenzyme a + cervonyl carnitine  (cytosol)
   Genes: Cpt1c or Cpt1b or Cpt1a

411. C226 transport into the mitochondria
   cervonyl carnitine [cytosol] -> cervonyl carnitine [mitochondrion]
   Genes: Slc25a20

412. C226 transport into the mitochondria
   coenzyme a + cervonyl carnitine -> l-carnitine + cervonyl coenzyme a  (mitochondrion)
   Genes: Cpt2

413. acyl-CoA dehydrogenase (n-3,C22:6)
   flavin adenine dinucleotide oxidized + cervonyl coenzyme a -> flavin adenine dinucleotide reduced + (2E,4Z,7Z,10Z,13Z,16Z,19Z)-docosaheptaenoyl-coenzyme A  (mitochondrion)
   Genes: Acadvl

414. 3-hydroxyacyl-CoA dehydratase (n-3,C22:6)
   h2o + (2E,4Z,7Z,10Z,13Z,16Z,19Z)-docosaheptaenoyl-coenzyme A <-> 3(s)-hydroxy-docosa-7,10,13,16-all-cis-tetraenoyl-coa  (mitochondrion)
   Genes: Hadha

415. 3-hydroxyacyl-CoA dehydrogenase (n-3,C22:6)
   nicotinamide adenine dinucleotide + 3(s)-hydroxy-docosa-7,10,13,16-all-cis-tetraenoyl-coa -> proton + nicotinamide adenine dinucleotide - reduced + (7Z,10Z,13Z,16Z)-3-oxodocosatetraenoyl-CoA(4-)  (mitochondrion)
   Genes: Hadha

416. acetyl-CoA C-acyltransferase (n-3,C22:6)
   coenzyme a + (7Z,10Z,13Z,16Z)-3-oxodocosatetraenoyl-CoA(4-) -> acetyl-coa + timnodonyl coenzyme a  (mitochondrion)
   Genes: Acaa2 or Hadhb

417. acyl-coenzyme A thioesterase (n-C22:6CoA)
   h2o + cervonyl coenzyme a -> coenzyme a + proton + cervonic acid, c22:6 n-3  (mitochondrion)
   Genes: Acot7 or Acot11 or Acot13 or Acot12 or Them4

418. Beta Oxidation of Long Chain Fatty Acid
   10 h2o + 10 coenzyme a + 10 nicotinamide adenine dinucleotide + 4 flavin adenine dinucleotide oxidized + cervonyl coenzyme a -> 11 acetyl-coa + 10 proton + 10 nicotinamide adenine dinucleotide - reduced + 4 flavin adenine dinucleotide reduced  (mitochondrion)
   Genes: Acads or Acadm

419. Fatty Acid Beta Oxidation (C22:6->C22:7), Mitochondrial
   flavin adenine dinucleotide oxidized + cervonyl coenzyme a -> flavin adenine dinucleotide reduced + 2,4,7,10,13,16,19-docosaheptenoyl coenzyme a  (mitochondrion)
   Genes: Acadvl

420. Fatty Acid Beta Oxidation (C22:7->C22:6), Mitochondrial
   proton + nicotinamide adenine dinucleotide phosphate - reduced + 2,4,7,10,13,16,19-docosaheptenoyl coenzyme a -> nicotinamide adenine dinucleotide phosphate + 3,7,10,13,16,19-docosahexenoyl coenzyme a  (mitochondrion)
   Genes: Decr1

421. Isomerization (C22:6), Mitochondrial
   3,7,10,13,16,19-docosahexenoyl coenzyme a -> (2E,7Z,10Z,13Z,16Z,19Z)-docosahexaenoyl-coenzyme A  (mitochondrion)
   Genes: Eci1

422. Fatty Acid Beta Oxidation (C22:6->C20:5), Mitochondrial
   h2o + coenzyme a + nicotinamide adenine dinucleotide + (2E,7Z,10Z,13Z,16Z,19Z)-docosahexaenoyl-coenzyme A -> acetyl-coa + proton + nicotinamide adenine dinucleotide - reduced + (5Z,8Z,11Z,14Z,17Z)-icosapentaenoyl-CoA(4-)  (mitochondrion)
   Genes: Acadvl and Hadha and Hadhb

423. Hydrolysis of 5, 8, 11, 14, 17-Eicosapentenoylcoa to 5, 8, 11, 14, 17-Eicosapentenoic Acid
   h2o + (5Z,8Z,11Z,14Z,17Z)-icosapentaenoyl-CoA(4-) -> coenzyme a + proton + 5,8,11,14,17-eicosapentenoic acid  (mitochondrion)
   Genes: LOC100753522 or Acot7 or LOC100761464 or Acot13

424. Fatty Acid Beta Oxidation (C20:5->C18:5), Mitochondrial
   h2o + coenzyme a + nicotinamide adenine dinucleotide + flavin adenine dinucleotide oxidized + (5Z,8Z,11Z,14Z,17Z)-icosapentaenoyl-CoA(4-) -> acetyl-coa + proton + nicotinamide adenine dinucleotide - reduced + flavin adenine dinucleotide reduced + (3z,6z,9z,12z,15z)-octadecapentaenoyl-coa (c18:5 fatty acyl-coa, derived from c20:5)  (mitochondrion)
   Genes: Acadvl and Hadha and Hadhb

425. carnitine O-palmitoyltransferase
   l-carnitine + clupanodonyl coa <-> coenzyme a + clupanodonyl carnitine  (cytosol)
   Genes: Cpt1c or Cpt1b or Cpt1a

426. transport into the mitochondria (carnitine)
   clupanodonyl carnitine [cytosol] -> clupanodonyl carnitine [mitochondrion]
   Genes: Slc25a20

427. carnitine transferase
   coenzyme a + clupanodonyl carnitine -> l-carnitine + clupanodonyl coa  (mitochondrion)
   Genes: Cpt2

428. acyl-CoA dehydrogenase (n-3,C22:5)
   flavin adenine dinucleotide oxidized + clupanodonyl coa -> flavin adenine dinucleotide reduced + 2-trans-7,10,13,16,19-all-cis-docosahexaenoyl-coa  (mitochondrion)
   Genes: Acadvl

429. 3-hydroxyacyl-CoA dehydratase (n-3,C22:5)
   h2o + 2-trans-7,10,13,16,19-all-cis-docosahexaenoyl-coa <-> 3(s)-hydroxy-docosa-7,10,13,16,19-all-cis-pentaenoyl-coa  (mitochondrion)
   Genes: Hadha

430. 3-hydroxyacyl-CoA dehydrogenase (n-3,C22:5)
   nicotinamide adenine dinucleotide + 3(s)-hydroxy-docosa-7,10,13,16,19-all-cis-pentaenoyl-coa -> proton + nicotinamide adenine dinucleotide - reduced + 3-oxo-docosa-7,10,13,16,19-all-cis-pentaenoyl-coa  (mitochondrion)
   Genes: Hadha

431. acetyl-CoA C-acyltransferase (n-3,C22:5)
   coenzyme a + 3-oxo-docosa-7,10,13,16,19-all-cis-pentaenoyl-coa -> acetyl-coa + timnodonyl coenzyme a  (mitochondrion)
   Genes: Acaa2 or Hadhb

432. Enoyl Coenzyme A Hydratase
   10 h2o + 10 coenzyme a + 10 nicotinamide adenine dinucleotide + 5 flavin adenine dinucleotide oxidized + clupanodonyl coa -> 11 acetyl-coa + 10 proton + 10 nicotinamide adenine dinucleotide - reduced + 5 flavin adenine dinucleotide reduced  (mitochondrion)
   Genes: Hsd17b10 or Acadvl or Acadl or Acadm or Echs1 or Hadhb or Acaa2 or Acad9

433. carnitine O-palmitoyltransferase
   l-carnitine + dihomo-gamma-linolenyl coenzyme a <-> coenzyme a + O-dihomo-gamma-linolenyl-L-carnitine  (cytosol)
   Genes: Cpt1c or Cpt1b or Cpt1a

434. transport into the mitochondria (carnitine)
   O-dihomo-gamma-linolenyl-L-carnitine [cytosol] -> O-dihomo-gamma-linolenyl-L-carnitine [mitochondrion]
   Genes: Slc25a20

435. carnitine fatty-acyl transferase (Dihomo-gamma-linolenyl carnitine)
   coenzyme a + O-dihomo-gamma-linolenyl-L-carnitine -> l-carnitine + dihomo-gamma-linolenyl coenzyme a  (mitochondrion)
   Genes: Cpt2

436. Beta oxidation of fatty acid
   h2o + coenzyme a + nicotinamide adenine dinucleotide + flavin adenine dinucleotide oxidized + dihomo-gamma-linolenyl coenzyme a -> acetyl-coa + proton + nicotinamide adenine dinucleotide - reduced + flavin adenine dinucleotide reduced + gamma-linolenoyl-coa  (mitochondrion)
   Genes: (Acadvl or Acadl) and Hadha and Hadhb

437. acyl-CoA dehydrogenase (n-6,C20:3)
   flavin adenine dinucleotide oxidized + dihomo-gamma-linolenyl coenzyme a -> flavin adenine dinucleotide reduced + (2E,8Z,11Z,14Z)-icosatetraenoyl-CoA(4-)  (mitochondrion)
   Genes: Acadl or Acadvl or Acad9

438. carnitine O-palmitoyltransferase
   l-carnitine + 4,8 dimethylnonanoyl-coa <-> coenzyme a + 4,8 dimethylnonanoyl carnitine  (cytosol)
   Genes: Cpt1c or Cpt1b or Cpt1a

439. carnitine O-palmitoyltransferase
   l-carnitine + eicosatetranoyl coenzyme a <-> coenzyme a + eicosatetranoyl carnitine  (cytosol)
   Genes: Cpt1c or Cpt1b or Cpt1a

440. transport into the mitochondria (carnitine)
   eicosatetranoyl carnitine [cytosol] -> eicosatetranoyl carnitine [mitochondrion]
   Genes: Slc25a20

441. carnitine fatty-acyl transferase (eicosatetranoyl carnitine)
   coenzyme a + eicosatetranoyl carnitine -> l-carnitine + eicosatetranoyl coenzyme a  (mitochondrion)
   Genes: Cpt2

442. acyl-CoA dehydrogenase (n-3,C20:4)
   flavin adenine dinucleotide oxidized + eicosatetranoyl coenzyme a -> flavin adenine dinucleotide reduced + eicosa-2e,8z,11z,14z,17z-pentaenoyl-coa  (mitochondrion)
   Genes: Acadvl

443. 3-hydroxyacyl-CoA dehydratase (n-3,C20:4)
   h2o + eicosa-2e,8z,11z,14z,17z-pentaenoyl-coa <-> 3(s)-hydroxy-all-cis-8,11,14,17-eicosatetraenoyl-coa  (mitochondrion)
   Genes: Hadha

444. 3-hydroxyacyl-CoA dehydrogenase (n-3,C20:4)
   nicotinamide adenine dinucleotide + 3(s)-hydroxy-all-cis-8,11,14,17-eicosatetraenoyl-coa -> proton + nicotinamide adenine dinucleotide - reduced + 3-oxo-eicosa-8,11,14,17-all-cis-tetraenoyl-coa  (mitochondrion)
   Genes: Hadha

445. acetyl-CoA C-acyltransferase (n-3,C20:4)
   coenzyme a + 3-oxo-eicosa-8,11,14,17-all-cis-tetraenoyl-coa -> acetyl-coa + stearidonyl coenzyme a  (mitochondrion)
   Genes: Acaa2 or Hadhb

446. Beta Oxidation Fatty Acid
   h2o + coenzyme a + nicotinamide adenine dinucleotide + flavin adenine dinucleotide oxidized + eicosatetranoyl coenzyme a -> acetyl-coa + proton + nicotinamide adenine dinucleotide - reduced + flavin adenine dinucleotide reduced + stearidonyl coenzyme a  (mitochondrion)
   Genes: (Acadvl or Acadl) and Hadha and Hadhb

447. Enoyl Coenzyme A Hydratase
   9 h2o + 9 coenzyme a + 9 nicotinamide adenine dinucleotide + 5 flavin adenine dinucleotide oxidized + eicosatetranoyl coenzyme a -> 10 acetyl-coa + 9 proton + 9 nicotinamide adenine dinucleotide - reduced + 5 flavin adenine dinucleotide reduced  (mitochondrion)
   Genes: Hsd17b10 or Acadvl or Acadl or Acadm or Echs1 or Hadhb or Acaa2 or Acad9

448. Succ->C4Dcc
   l-carnitine + succinyl coenzyme a <-> coenzyme a + succinyl carnitine  (cytosol)
   Genes: Cpt1a or Cpt1b or Cpt1c

449. Carnitine O-Palmitoyltransferase
   coenzyme a + tridecanoylcarnitine <-> l-carnitine + tridecanoyl coenzyme a  (cytosol)
   Genes: Cpt1a or Cpt1c or Cpt1b